# Steroid degradation - Altererythrobacter sp. N1
KEGG pathway altn00984
Organism: Altererythrobacter sp. N1 (Prokaryotes > Bacteria > Alphaproteobacteria > Altererythrobacter)
Genes are placed on KEGG's reference pathway by orthology. The organism may not use every step.
Only part of this genome's gene assignments is listed here.
Class: Metabolism > Xenobiotics biodegradation and metabolism

## Reactions
* 3-[(3aS,4S,5R,7aS)-5-Hydroxy-7a-methyl-1-oxooctahydro-1H-inden-4-yl]-3-oxopropanoyl-CoA => Acetyl-CoA + (3aS,4S,5R,7aS)-5-Hydroxy-7a-methyl-1-oxooctahydro-1H-indene-4-carboxyl-CoA. 3-[(3aS,4S,5R,7aS)-5-Hydroxy-7a-methyl-1-oxooctahydro-1H-inden-4-yl]-3-oxopropanoyl-CoA + CoA <=> (3aS,4S,5R,7aS)-5-Hydroxy-7a-methyl-1-oxooctahydro-1H-indene-4-carboxyl-CoA + Acetyl-CoA (R13479, EC 2.3.1.16). Catalysed by acetyl-CoA acyltransferase: LBX01_16245.
* 9-Carboxy-6-methyl-3,7-dioxononanoyl-CoA => Acetyl-CoA + 7-Carboxy-4-methyl-5-oxoheptanoyl-CoA. 9-Carboxy-6-methyl-3,7-dioxononanoyl-CoA + CoA <=> 7-Carboxy-4-methyl-5-oxoheptanoyl-CoA + Acetyl-CoA (R13483, EC 2.3.1.16). Catalysed by acetyl-CoA acyltransferase: LBX01_16245.
* 4-Hydroxy-2-oxohexanoic acid => Pyruvate + Propanal. Propanal + Pyruvate <=> 4-Hydroxy-2-oxohexanoic acid (R05298, EC 4.1.3.43). Catalysed by 4-hydroxy-2-oxovalerate/4-hydroxy-2-oxohexanoate aldolase: dmpG (LBX01_06750).
* Propanal <=> Propanoyl-CoA. Propanal + NAD+ + CoA <=> Propanoyl-CoA + NADH + H+ (R09097, EC 1.2.1.87). Catalysed by acetaldehyde/propanal dehydrogenase: LBX01_06755.
* 3,24-Dioxocholest-4-en-26-oyl-CoA => Propanoyl-CoA + 3-Oxochol-4-en-24-oyl-CoA. 3,24-Dioxocholest-4-en-26-oyl-CoA + CoA <=> 3-Oxochol-4-en-24-oyl-CoA + Propanoyl-CoA (R13467, EC 2.3.1.16). Catalysed by acetyl-CoA acyltransferase: LBX01_16245.
* 3,22-Dioxochol-4-en-24-oyl-CoA => Acetyl-CoA + 3-Oxopregnene-20-carboxyl-CoA. 3,22-Dioxochol-4-en-24-oyl-CoA + CoA <=> 3-Oxopregnene-20-carboxyl-CoA + Acetyl-CoA (R13471, EC 2.3.1.16). Catalysed by acetyl-CoA acyltransferase: LBX01_16245.
